Pathway: Vitamin B6 metabolism - Methanothermobacter sp. KEPCO-1
KEGG pathway metk00750
Organism: Methanothermobacter sp. KEPCO-1 (Prokaryotes > Archaea > Methanobacteriota > Methanothermobacter)
The steps and any description are KEGG's general ones. This genome's genes are matched to them by orthology.
Only part of this genome's gene assignments is listed here.
Class: Metabolism > Metabolism of cofactors and vitamins

Reactions:
  D-Ribose 5-phosphate + D-Glyceraldehyde 3-phosphate + L-Glutamine => Pyridoxal phosphate. D-Ribose 5-phosphate + D-Glyceraldehyde 3-phosphate + L-Glutamine <=> Pyridoxal phosphate + L-Glutamate + 3 H2O + Orthophosphate (R10089, EC 4.3.3.6). Catalysed by pyridoxal 5'-phosphate synthase pdxS subunit: pdxS (FVF72_08235); pyridoxal 5'-phosphate synthase pdxT subunit: pdxT (FVF72_01340).
  O-Phospho-4-hydroxy-L-threonine => 4-Hydroxy-L-threonine. O-Phospho-4-hydroxy-L-threonine + H2O <=> 4-Hydroxy-L-threonine + Orthophosphate (R05086, EC 4.2.3.1). Catalysed by threonine synthase: FVF72_01035.

Modules complete in this genome:
  Pyridoxal phosphate biosynthesis, R5P + glyceraldehyde-3P + glutamine => pyridoxal-P (M00916)
